Pentose phosphate pathway in Aureimonas ureilytica DSM 18598 NBRC 106430
Subsystem of EMBL GEMs Aureimonas ureilytica DSM 18598 NBRC 106430, a genome-scale metabolic model of Aureimonas ureilytica DSM 18598 NBRC 106430. It holds 13 reactions and 15 genes.
The model file names no subsystems; reactions are grouped by the subsystem or pathway that their identifiers have in BiGG, VMH, KEGG or MetaCyc, so a group may be only a fragment of its pathway.

1. Sedoheptulose 1,7-bisphosphate D-glyceraldehyde-3-phosphate-lyase (FBA3), EC 4.1.2.13
   Sedoheptulose 1,7-bisphosphate <-> Dihydroxyacetone phosphate + D-Erythrose 4-phosphate  (cytosol)
   Genes: WP_019997626.1

2. Transaldolase (TALA), EC 2.2.1.2
   Glyceraldehyde 3-phosphate + Sedoheptulose 7-phosphate <-> D-Erythrose 4-phosphate + D-Fructose 6-phosphate  (cytosol)
   Genes: WP_026358795.1

3. Transketolase (TKT2), EC 2.2.1.1
   D-Erythrose 4-phosphate + D-Xylulose 5-phosphate <-> D-Fructose 6-phosphate + Glyceraldehyde 3-phosphate  (cytosol)
   Genes: WP_019995896.1 or WP_019997624.1

4. Transketolase (TKT1), EC 2.2.1.1
   Alpha-D-Ribose 5-phosphate + D-Xylulose 5-phosphate <-> Glyceraldehyde 3-phosphate + Sedoheptulose 7-phosphate  (cytosol)
   Genes: WP_019995896.1 or WP_019997624.1

5. Glucose 6-phosphate dehydrogenase (G6PDH2r), EC 1.1.1.49
   D-Glucose 6-phosphate + NADP+ <-> 6-phospho-D-glucono-1,5-lactone + H+ + NADPH  (cytosol)
   Genes: WP_019998327.1

6. 6-phosphogluconolactonase (PGL), EC 3.1.1.31
   6-phospho-D-glucono-1,5-lactone + H2O -> 6-Phospho-D-gluconate + H+  (cytosol)
   Genes: WP_019998328.1

7. 6-phosphogluconate dehydratase (EDD), EC 4.2.1.12
   6-Phospho-D-gluconate -> 2-Dehydro-3-deoxy-D-gluconate 6-phosphate + H2O  (cytosol)
   Genes: WP_026358801.1

8. 2-dehydro-3-deoxy-phosphogluconate aldolase (EDA), EC 4.1.2.55
   2-Dehydro-3-deoxy-D-gluconate 6-phosphate -> Glyceraldehyde 3-phosphate + Pyruvate  (cytosol)
   Genes: WP_019996775.1

9. Phosphogluconate dehydrogenase (GND), EC 1.1.1.44
   6-Phospho-D-gluconate + NADP+ -> CO2 + NADPH + D-Ribulose 5-phosphate  (cytosol)
   Genes: WP_019994769.1 or WP_019995895.1 or WP_019997520.1

10. Ribulose 5-phosphate 3-epimerase (RPE), EC 5.1.3.1
   D-Ribulose 5-phosphate <-> D-Xylulose 5-phosphate  (cytosol)
   Genes: WP_019995925.1

11. Ribose-5-phosphate isomerase (RPI), EC 5.3.1.6
   Alpha-D-Ribose 5-phosphate <-> D-Ribulose 5-phosphate  (cytosol)
   Genes: WP_019997622.1 or WP_019998435.1

12. Glucose 6 phosphate isomerase (G6PI), EC 5.3.1.9
   D-Glucose 6-phosphate <-> Beta D glucose 6 phosphate  (cytosol)
   Genes: WP_081630970.1

13. Beta-D-Glucose-6-phosphate NADP+ 1-oxoreductase (G6PBDH), EC 1.1.1.49
   NADP+ + Beta D glucose 6 phosphate -> 6-phospho-D-glucono-1,5-lactone + H+ + NADPH  (cytosol)
   Genes: WP_019998327.1